ecHuman-GEM-integrated (HanhanXioyoge/ECOMAP): Reactions with no subsystem (part 13 of 100)
Organism: Homo sapiens
24260 reactions and 1890 genes.

- ATP + CoA + propanoate -> AMP + PPi + propanoyl-CoA in the cytosol. Propanoate:CoA ligase (AMP-forming) (EC 6.2.1.17, 6.2.1.1, 3.1.2.2), encoded by ACSS3.
- H2O + propanoyl-CoA -> CoA + H+ + propanoate in the cytosol. MAR00154_EXP_2 (EC 3.1.2.2), encoded by ACOT2.
- ATP + CoA + propanoate -> AMP + PPi + propanoyl-CoA in the cytosol. Propanoate:CoA ligase (AMP-forming) (EC 6.2.1.17, 6.2.1.1, 3.1.2.2), encoded by ACSS2.
- H2O + propanoyl-CoA -> CoA + H+ + propanoate in the cytosol. MAR00154_EXP_3 (EC 3.1.2.2), encoded by ACOT9.
- ATP + CoA + propanoate -> AMP + PPi + propanoyl-CoA in the cytosol. Propanoate:CoA ligase (AMP-forming) (EC 6.2.1.17, 6.2.1.1, 3.1.2.2), encoded by ACSS1.
- H2O + propanoyl-CoA -> CoA + H+ + propanoate in the cytosol. MAR00154_EXP_4 (EC 3.1.2.2), encoded by BAAT.
- ATP + H+ + propanoate -> PPi + propinol adenylate in the cytosol. ATP:propanoate adenylyltransferase (EC 6.2.1.1, 6.2.1.17), encoded by ACSS3.
- CoA + propinol adenylate -> AMP + H+ + propanoyl-CoA in the cytosol. Propionyladenylate:CoA propionyltransferase (reversible) (EC 6.2.1.17, 6.2.1.1), encoded by ACSS3.
- H2O + propanoyl-CoA -> CoA + H+ + propanoate in the cytosol. MAR00154_EXP_5 (EC 3.1.2.2), encoded by ACOT4.
- ATP + H+ + propanoate -> PPi + propinol adenylate in the cytosol. ATP:propanoate adenylyltransferase (EC 6.2.1.1, 6.2.1.17), encoded by ACSS2.
- CoA + propinol adenylate -> AMP + H+ + propanoyl-CoA in the cytosol. Propionyladenylate:CoA propionyltransferase (reversible) (EC 6.2.1.17, 6.2.1.1), encoded by ACSS2.
- H2O + propanoyl-CoA -> CoA + H+ + propanoate in the cytosol. MAR00154_EXP_6 (EC 3.1.2.2), encoded by ACOT1.
- ATP + H+ + propanoate -> PPi + propinol adenylate in the cytosol. ATP:propanoate adenylyltransferase (EC 6.2.1.1, 6.2.1.17), encoded by ACSS1.
- CoA + propinol adenylate -> AMP + H+ + propanoyl-CoA in the cytosol. Propionyladenylate:CoA propionyltransferase (reversible) (EC 6.2.1.17, 6.2.1.1), encoded by ACSS1.
- H2O + propanoyl-CoA -> CoA + H+ + propanoate in the cytosol. MAR00154_EXP_7 (EC 3.1.2.2), encoded by ACOT6.
- ATP + CoA + propanoate -> ADP + Pi + propanoyl-CoA in the cytosol. Acetate Coenzyme A Ligase (ADP-Forming) (EC 6.2.1.13), encoded by ACSS2.
- L-carnitine + propanoyl-CoA -> CoA + O-propanoylcarnitine in the cytosol. (reversible) (EC 2.3.1.21), encoded by CPT1A.
- CoA + O-propanoylcarnitine -> L-carnitine + propanoyl-CoA in the cytosol. MAR02594_EXP_1 (EC 2.3.1.21), encoded by CPT1A.
- acetyl-CoA + L-carnitine -> CoA + O-acetylcarnitine in the cytosol. Acetyl-CoA:carnitine O-acetyltransferase (reversible) (EC 2.3.1.21), encoded by CPT1B.
- CoA + O-acetylcarnitine -> acetyl-CoA + L-carnitine in the cytosol. Acetyl-CoA:carnitine O-acetyltransferase (EC 2.3.1.21), encoded by CPT1B.
- acetyl-CoA + 1-Alkyl-Sn-Glycerol 3-Phosphate -> CoA + 1-Alkyl-2-Acetyl-Sn-Glycerol 3-Phosphate in the cytosol. MAR03382, no gene assigned.
- H2O + 1-Alkyl-2-Acetyl-Sn-Glycerol 3-Phosphate -> 1-alkyl-2-acetyl-sn-glycerol + Pi in the cytosol. Alkylacetylglycerophosphatase (EC 3.1.3.59), no gene assigned.
- 1-alkyl-2-acetyl-sn-glycerol + CDP-choline -> 2-acetyl-1-alkyl-sn-glycero-3-phosphocholine + CMP + H+ in the cytosol. CDP-choline:1-alkyl-2-acetylglycerol cholinephosphotransferase (EC 2.7.8.2), encoded by CHPT1.
- 2-acetyl-1-alkyl-sn-glycero-3-phosphocholine + CMP + H+ -> 1-alkyl-2-acetyl-sn-glycerol + CDP-choline in the cytosol. CDP-choline:1-alkyl-2-acetylglycerol cholinephosphotransferase (reversible) (EC 2.7.8.2), encoded by CEPT1.
- 1-alkyl-2-acetyl-sn-glycerol + CDP-choline -> 2-acetyl-1-alkyl-sn-glycero-3-phosphocholine + CMP + H+ in the cytosol. CDP-choline:1-alkyl-2-acetylglycerol cholinephosphotransferase (EC 2.7.8.2), encoded by CEPT1.
- 2-acetyl-1-alkyl-sn-glycero-3-phosphocholine + H2O -> 1-organyl-2-lyso-sn-glycero-3-phosphocholine + acetate + H+ in the cytosol. 1-Alkyl-2-acetyl-sn-glycero-3-phosphocholine acetohydrolase (EC 3.1.1.47), encoded by PAFAH1B1.
- 1-organyl-2-lyso-sn-glycero-3-phosphocholine + acetyl-CoA -> 2-acetyl-1-alkyl-sn-glycero-3-phosphocholine + CoA in the cytosol. Acetyl-CoA:1-alkyl-sn-glycero-3-phosphocholine 2-O-acetyltransferase (EC 2.3.1.67), encoded by LPCAT1.
- 2-acetyl-1-alkyl-sn-glycero-3-phosphocholine + H2O -> 1-organyl-2-lyso-sn-glycero-3-phosphocholine + acetate + H+ in the cytosol. 1-Alkyl-2-acetyl-sn-glycero-3-phosphocholine acetohydrolase (EC 3.1.1.47), encoded by PAFAH1B3.
- 1-organyl-2-lyso-sn-glycero-3-phosphocholine + acyl-CoA pool -> 1-radyl-2-acyl-sn-glycero-3-phosphocholine + CoA in the cytosol. Acyl-CoA:1-alkyl-sn-glycero-3-phosphocholine O-acyltransferase (EC 2.3.1.23), encoded by LPCAT2.
- 1-radyl-2-acyl-sn-glycero-3-phosphocholine + H2O -> 1-organyl-2-lyso-sn-glycero-3-phosphocholine + H+ + fatty acid pool in the cytosol. plasmanylcholine 2-acylhydrolase (EC 3.1.1.4), encoded by PLB1.
- 1-organyl-2-lyso-sn-glycero-3-phosphocholine + acyl-CoA pool -> 1-radyl-2-acyl-sn-glycero-3-phosphocholine + CoA in the cytosol. Acyl-CoA:1-alkyl-sn-glycero-3-phosphocholine O-acyltransferase (EC 2.3.1.23), encoded by LPCAT3.
- 1-radyl-2-acyl-sn-glycero-3-phosphocholine + H2O -> 1-organyl-2-lyso-sn-glycero-3-phosphocholine + H+ + fatty acid pool in the cytosol. plasmanylcholine 2-acylhydrolase (EC 3.1.1.4), encoded by PLA2G4F.
- 1-organyl-2-lyso-sn-glycero-3-phosphocholine + acyl-CoA pool -> 1-radyl-2-acyl-sn-glycero-3-phosphocholine + CoA in the cytosol. Acyl-CoA:1-alkyl-sn-glycero-3-phosphocholine O-acyltransferase (EC 2.3.1.23), encoded by LPCAT1.
- 1-radyl-2-acyl-sn-glycero-3-phosphocholine + H2O -> 1-organyl-2-lyso-sn-glycero-3-phosphocholine + H+ + fatty acid pool in the cytosol. plasmanylcholine 2-acylhydrolase (EC 3.1.1.4), encoded by PLA2G1B.
- 1-organyl-2-lyso-sn-glycero-3-phosphocholine + acyl-CoA pool -> 1-radyl-2-acyl-sn-glycero-3-phosphocholine + CoA in the cytosol. Acyl-CoA:1-alkyl-sn-glycero-3-phosphocholine O-acyltransferase (EC 2.3.1.23), encoded by LPCAT4.
- 1-radyl-2-acyl-sn-glycero-3-phosphocholine + H2O -> 1-organyl-2-lyso-sn-glycero-3-phosphocholine + H+ + fatty acid pool in the cytosol. plasmanylcholine 2-acylhydrolase (EC 3.1.1.4), encoded by PLAAT3.
- 1-radyl-2-acyl-sn-glycero-3-phosphocholine + H2O -> 1-organyl-2-lyso-sn-glycero-3-phosphocholine + H+ + fatty acid pool in the cytosol. plasmanylcholine 2-acylhydrolase (EC 3.1.1.4), encoded by PLA2G6.
- 1-radyl-2-acyl-sn-glycero-3-phosphocholine + H2O -> 1-organyl-2-lyso-sn-glycero-3-phosphocholine + H+ + fatty acid pool in the cytosol. plasmanylcholine 2-acylhydrolase (EC 3.1.1.4), encoded by PLA2G4E.
- 1-radyl-2-acyl-sn-glycero-3-phosphocholine + H2O -> 1-organyl-2-lyso-sn-glycero-3-phosphocholine + H+ + fatty acid pool in the cytosol. plasmanylcholine 2-acylhydrolase (EC 3.1.1.4), encoded by PLA2G2A.
- 1-radyl-2-acyl-sn-glycero-3-phosphocholine + H2O -> 1-organyl-2-lyso-sn-glycero-3-phosphocholine + H+ + fatty acid pool in the cytosol. plasmanylcholine 2-acylhydrolase (EC 3.1.1.4), encoded by PLA2G2E.
- 1-radyl-2-acyl-sn-glycero-3-phosphocholine + H2O -> 1-organyl-2-lyso-sn-glycero-3-phosphocholine + H+ + fatty acid pool in the cytosol. plasmanylcholine 2-acylhydrolase (EC 3.1.1.4), encoded by PLA2G4B.
- 1-radyl-2-acyl-sn-glycero-3-phosphocholine + H2O -> 1-organyl-2-lyso-sn-glycero-3-phosphocholine + H+ + fatty acid pool in the cytosol. plasmanylcholine 2-acylhydrolase (EC 3.1.1.4), encoded by PLA2G3.
- 1-radyl-2-acyl-sn-glycero-3-phosphocholine + H2O -> 1-organyl-2-lyso-sn-glycero-3-phosphocholine + H+ + fatty acid pool in the cytosol. plasmanylcholine 2-acylhydrolase (EC 3.1.1.4), encoded by PLA2G4C.
- 1-radyl-2-acyl-sn-glycero-3-phosphocholine + H2O -> 1-organyl-2-lyso-sn-glycero-3-phosphocholine + H+ + fatty acid pool in the cytosol. plasmanylcholine 2-acylhydrolase (EC 3.1.1.4), encoded by PLA2G4A.
- 1-radyl-2-acyl-sn-glycero-3-phosphocholine + H2O -> 1-organyl-2-lyso-sn-glycero-3-phosphocholine + H+ + fatty acid pool in the cytosol. plasmanylcholine 2-acylhydrolase (EC 3.1.1.4), encoded by PLA2G2D.
- 1-radyl-2-acyl-sn-glycero-3-phosphocholine + H2O -> 1-organyl-2-lyso-sn-glycero-3-phosphocholine + H+ + fatty acid pool in the cytosol. plasmanylcholine 2-acylhydrolase (EC 3.1.1.4), encoded by PLA2G12A.
- 1-radyl-2-acyl-sn-glycero-3-phosphocholine + H2O -> 1-organyl-2-lyso-sn-glycero-3-phosphocholine + H+ + fatty acid pool in the cytosol. plasmanylcholine 2-acylhydrolase (EC 3.1.1.4), encoded by PLA2G5.
- 1-radyl-2-acyl-sn-glycero-3-phosphocholine + H2O -> 1-organyl-2-lyso-sn-glycero-3-phosphocholine + H+ + fatty acid pool in the cytosol. plasmanylcholine 2-acylhydrolase (EC 3.1.1.4), encoded by PLA2G2F.
- 1-radyl-2-acyl-sn-glycero-3-phosphocholine + H2O -> 1-organyl-2-lyso-sn-glycero-3-phosphocholine + H+ + fatty acid pool in the cytosol. plasmanylcholine 2-acylhydrolase (EC 3.1.1.4), encoded by PLA2G4D.
- 1-radyl-2-acyl-sn-glycero-3-phosphocholine + H2O -> 1-alkyl-2-lysoglycerol-3-phosphocholine + H+ + fatty acid pool in the cytosol. MAR08522, no gene assigned.
- 1-alkyl-2-lysoglycerol-3-phosphocholine + H2O -> choline + H+ + 1-Alkyl-Sn-Glycerol 3-Phosphate in the cytosol. MAR03824 (EC 1.14.14.1), no gene assigned.
- choline + NAD+ -> betaine_aldehyde + H+ + NADH in the cytosol. MAR04696 (EC 1.1.99.1), encoded by CHDH.
- betaine_aldehyde + H2O + NAD+ -> betaine + 2 H+ + NADH in the cytosol. p-cumic alcohol:NAD+ oxidoreductase (EC 1.2.1.8), encoded by ALDH7A1.
- betaine + homocysteine -> dimethylglycine + methionine in the cytosol. Trimethylaminoacetate:L-homosysteine S-methyltransferase (EC 2.1.1.5), encoded by BHMT2.
- dimethylglycine + H2O + NADP+ -> formaldehyde + H+ + NADPH + sarcosine in the cytosol. N,N-dimethylglycine,5,6,7,8-tetrahydrofolate:electron-transferflavoprotein oxidoreductase (demethylating,5,10-methylenetetrahydrofolate-forming) (reversible) (EC 1.5.8.4), encoded by PDPR.
- formaldehyde + GSH -> hydroxymethylglutathione in the cytosol. S-(hydroxymethyl)glutathione formaldehyde-lyase (glutathione-forming) (EC 4.4.1.22), encoded by HMGCL.
- hydroxymethylglutathione + NAD+ -> formylglutathione + H+ + NADH in the cytosol. S-(hydroxymethyl)glutathione dehydrogenase (reversible) (EC 1.1.1.284), encoded by ADH5.
- formylglutathione + H+ + NADH -> hydroxymethylglutathione + NAD+ in the cytosol. S-(hydroxymethyl)glutathione dehydrogenase (EC 1.1.1.284), encoded by ADH5.
- hydroxymethylglutathione -> formaldehyde + GSH in the cytosol. S-(hydroxymethyl)glutathione formaldehyde-lyase (glutathione-forming) (reversible) (EC 4.4.1.22), encoded by HMGCL.
- formaldehyde + THF -> 5,10-methylene-THF + H2O in the cytosol. MAR03972, no gene assigned.
- 5,10-methylene-THF + 2 H+ + NADH -> 5-methyl-THF + NAD+ in the cytosol. 5-methyltetrahydrofolate:NAD+ oxidoreductase (EC 1.5.1.20), encoded by MTHFR.
- 5-methyl-THF + dihydrobiopterin -> 5,10-methylene-THF + H+ + tetrahydrobiopterin in the cytosol. MAR08740, no gene assigned.
- 5,10-methylene-THF + dUMP -> dihydrofolate + dTMP in the cytosol. 5,10-Methylenetetrahydrofolate:dUMP C-methyltransferase (EC 2.1.1.45), encoded by TYMS.
- dihydrofolate + H+ + NADH -> NAD+ + THF in the cytosol. 5,6,7,8-tetrahydrofolate:NAD+ oxidoreductase (EC 1.5.1.3), encoded by DHFR2.
- SAM + THF -> 5-methyl-THF + SAH in the cytosol. MAR03915 (EC 2.1.1.8), encoded by HNMT.
- NAD+ + THF -> dihydrofolate + H+ + NADH in the cytosol. 5,6,7,8-tetrahydrofolate:NAD+ oxidoreductase (reversible) (EC 1.5.1.3), encoded by DHFR2.
- dihydrofolate + H+ + NADH -> NAD+ + THF in the cytosol. 5,6,7,8-tetrahydrofolate:NAD+ oxidoreductase (EC 1.5.1.3), encoded by DHFR.
- NAD+ + THF -> dihydrofolate + H+ + NADH in the cytosol. 5,6,7,8-tetrahydrofolate:NAD+ oxidoreductase (reversible) (EC 1.5.1.3), encoded by DHFR.
- dihydrofolate + H+ + NADPH -> NADP+ + THF in the cytosol. 5,6,7,8-tetrahydrofolate:NADP+ oxidoreductase (EC 1.5.1.3), encoded by DHFR2.
- NADP+ + THF -> dihydrofolate + H+ + NADPH in the cytosol. 5,6,7,8-tetrahydrofolate:NADP+ oxidoreductase (reversible) (EC 1.5.1.3), encoded by DHFR2.
- dihydrofolate + H+ + NADPH -> NADP+ + THF in the cytosol. 5,6,7,8-tetrahydrofolate:NADP+ oxidoreductase (EC 1.5.1.3), encoded by DHFR.
- NADP+ + THF -> dihydrofolate + H+ + NADPH in the cytosol. 5,6,7,8-tetrahydrofolate:NADP+ oxidoreductase (reversible) (EC 1.5.1.3), encoded by DHFR.
- dihydrofolate + dTMP -> 5,10-methylene-THF + dUMP in the cytosol. 5,10-Methylenetetrahydrofolate:dUMP C-methyltransferase (reversible) (EC 2.1.1.45), encoded by TYMS.
- 5,10-methylene-THF + NAD+ -> 5,10-methenyl-THF + NADH in the cytosol. 5,10-methylenetetrahydrofolate:NAD+ oxidoreductase (reversible) (EC 1.5.1.5), encoded by MTHFD1.
- 5,10-methenyl-THF + NADH -> 5,10-methylene-THF + NAD+ in the cytosol. 5,10-methylenetetrahydrofolate:NAD+ oxidoreductase (EC 1.5.1.5), encoded by MTHFD1.
- dUMP + H2O -> deoxyuridine + Pi in the cytosol. 2'-deoxyuridine 5'-monophosphate phosphohydrolase (EC 3.1.3.-), encoded by NT5M.
- deoxyuridine + dGTP -> dGDP + dUMP + H+ in the cytosol. MAR06623 (EC 2.7.1.21), encoded by TK1.
- ATP + dGDP -> ADP + dGTP in the cytosol. ATP:dGDP phosphotransferase (reversible) (EC 2.7.4.6), encoded by NME3.
- ADP + dGTP -> ATP + dGDP in the cytosol. ATP:dGDP phosphotransferase (EC 2.7.4.6), encoded by NME3.
- ATP + dGDP -> ADP + dGTP in the cytosol. ATP:dGDP phosphotransferase (reversible) (EC 2.7.4.6), encoded by NME4.
- ADP + dGTP -> ATP + dGDP in the cytosol. ATP:dGDP phosphotransferase (EC 2.7.4.6), encoded by NME4.
- ATP + dGDP -> ADP + dGTP in the cytosol. ATP:dGDP phosphotransferase (reversible) (EC 2.7.4.6), encoded by NME7.
- ADP + dGTP -> ATP + dGDP in the cytosol. ATP:dGDP phosphotransferase (EC 2.7.4.6), encoded by NME7.
- ATP + dGDP -> ADP + dGTP in the cytosol. ATP:dGDP phosphotransferase (reversible) (EC 2.7.4.6), encoded by NME6.
- ADP + dGTP -> ATP + dGDP in the cytosol. ATP:dGDP phosphotransferase (EC 2.7.4.6), encoded by NME6.
- ATP + dGDP -> ADP + dGTP in the cytosol. ATP:dGDP phosphotransferase (reversible) (EC 2.7.4.6), encoded by NME1.
- ADP + dGTP -> ATP + dGDP in the cytosol. ATP:dGDP phosphotransferase (EC 2.7.4.6), encoded by NME1.
- ATP + dGDP -> ADP + dGTP in the cytosol. ATP:dGDP phosphotransferase (reversible) (EC 2.7.4.6), encoded by NME2.
- ADP + dGTP -> ATP + dGDP in the cytosol. ATP:dGDP phosphotransferase (EC 2.7.4.6), encoded by NME2.
- dGDP + H+ + PEP -> dGTP + pyruvate in the cytosol. dGTP:pyruvate 2-O-phosphotransferase (EC 2.7.1.40), encoded by PKM.
- adenosine + dGTP -> AMP + dGDP + H+ in the cytosol. Adenosine Kinase, no gene assigned.
- dGDP + H+ + PEP -> dGTP + pyruvate in the cytosol. dGTP:pyruvate 2-O-phosphotransferase (EC 2.7.1.40), encoded by PKLR.
- dGTP + UMP -> dGDP + UDP in the cytosol. (reversible) (EC 2.7.4.14), encoded by CMPK1.
- ADP + dGDP -> ATP + dGMP in the cytosol. ATP:dGMP phosphotransferase (EC 2.7.4.8), encoded by GUK1.
- dGMP + H2O -> deoxyguanosine + Pi in the cytosol. 2'-deoxyguanosine 5'-monophosphate phosphohydrolase (EC 3.1.3.5), encoded by NT5M.
- dGMP + H2O -> deoxyguanosine + Pi in the cytosol. 2'-deoxyguanosine 5'-monophosphate phosphohydrolase (EC 3.1.3.5), encoded by NT5C2.
- dGMP + H2O -> deoxyguanosine + Pi in the cytosol. 2'-deoxyguanosine 5'-monophosphate phosphohydrolase (EC 3.1.3.5), encoded by NT5C1A.
- dGMP + H2O -> deoxyguanosine + Pi in the cytosol. 2'-deoxyguanosine 5'-monophosphate phosphohydrolase (EC 3.1.3.5), encoded by NT5C3A.
- dGMP + H2O -> deoxyguanosine + Pi in the cytosol. 2'-deoxyguanosine 5'-monophosphate phosphohydrolase (EC 3.1.3.5), encoded by NT5C.
- dGMP + H2O -> deoxyguanosine + Pi in the cytosol. 2'-deoxyguanosine 5'-monophosphate phosphohydrolase (EC 3.1.3.5), encoded by NT5E.
- dGMP + H2O -> deoxyguanosine + Pi in the cytosol. 2'-deoxyguanosine 5'-monophosphate phosphohydrolase (EC 3.1.3.5), encoded by NT5C3B.
- dGMP + H2O -> deoxyguanosine + Pi in the cytosol. 2'-deoxyguanosine 5'-monophosphate phosphohydrolase (EC 3.1.3.5), encoded by RBAK.
- dGMP + H2O -> deoxyguanosine + Pi in the cytosol. 2'-deoxyguanosine 5'-monophosphate phosphohydrolase (EC 3.1.3.5), encoded by NT5C1B.
- ATP + dGMP -> ADP + dGDP in the cytosol. ATP:dGMP phosphotransferase (reversible) (EC 2.7.4.8), encoded by GUK1.
- dGDP + UDP -> dGTP + UMP in the cytosol. MAR07873 (EC 2.7.4.14), encoded by CMPK1.
- CMP + dGTP -> CDP + dGDP in the cytosol. (reversible) (EC 2.7.4.14), encoded by CMPK1.
- ATP + CDP -> ADP + CTP in the cytosol. ATP:CDP phosphotransferase (reversible) (EC 2.7.4.6), encoded by NME4.
- CTP + H+ + phosphatidate-LD-PI pool -> CDP-diacylglycerol-LD-PI pool + PPi in the cytosol. Phosphatidate Cytidylyltransferase (EC 2.7.7.41), encoded by CDS1.
- ADP + CTP -> ATP + CDP in the cytosol. ATP:CDP phosphotransferase (EC 2.7.4.6), encoded by NME3.
- ATP + CDP -> ADP + CTP in the cytosol. ATP:CDP phosphotransferase (reversible) (EC 2.7.4.6), encoded by NME7.
- ADP + CTP -> ATP + CDP in the cytosol. ATP:CDP phosphotransferase (EC 2.7.4.6), encoded by NME4.
- ATP + CDP -> ADP + CTP in the cytosol. ATP:CDP phosphotransferase (reversible) (EC 2.7.4.6), encoded by NME6.
- ADP + CTP -> ATP + CDP in the cytosol. ATP:CDP phosphotransferase (EC 2.7.4.6), encoded by NME7.
- ATP + CDP -> ADP + CTP in the cytosol. ATP:CDP phosphotransferase (reversible) (EC 2.7.4.6), encoded by NME1.
- ADP + CTP -> ATP + CDP in the cytosol. ATP:CDP phosphotransferase (EC 2.7.4.6), encoded by NME6.
- ATP + CDP -> ADP + CTP in the cytosol. ATP:CDP phosphotransferase (reversible) (EC 2.7.4.6), encoded by NME2.
- ADP + CTP -> ATP + CDP in the cytosol. ATP:CDP phosphotransferase (EC 2.7.4.6), encoded by NME1.
- CDP + H+ + PEP -> CTP + pyruvate in the cytosol. CTP:pyruvate 2-O-phosphotransferase (EC 2.7.1.40), encoded by PKM.
- ADP + CTP -> ATP + CDP in the cytosol. ATP:CDP phosphotransferase (EC 2.7.4.6), encoded by NME2.
- CDP + H+ + PEP -> CTP + pyruvate in the cytosol. CTP:pyruvate 2-O-phosphotransferase (EC 2.7.1.40), encoded by PKLR.
- CTP + neungc -> CMP-neuNGc + PPi in the cytosol. CTP:N-glycoloylneuraminate cytidylyltransferase (reversible) (EC 2.7.7.43), encoded by CMAS.
- CMP-neuNGc + PPi -> CTP + neungc in the cytosol. CTP:N-glycoloylneuraminate cytidylyltransferase (EC 2.7.7.43), encoded by CMAS.
- CTP + thioredoxin -> dCTP + H2O + oxidized thioredoxin in the cytosol. 2'-deoxyuridine 5'-triphosphate:oxydized-thioredoxin 2'-oxidoreductase (EC 1.17.4.1), encoded by RRM2B and TXN2 and RRM1 and RRM2.
- ADP + dCTP -> ATP + dCDP in the cytosol. ATP:dCDP phosphotransferase (EC 2.7.4.6), encoded by NME3.
- ADP + dCDP -> ATP + dCMP in the cytosol. ATP:dCMP phosphotransferase (EC 2.7.4.14), encoded by CMPK1.
- dCMP + H2O -> dUMP + NH3 in the cytosol. dCMP aminohydrolase (EC 3.5.4.12), encoded by DCTD.
- dCMP + H2O -> deoxycytidine + Pi in the cytosol. 2'-deoxycytidine 5'-monophosphate phosphohydrolase (EC 3.1.3.5), encoded by ACP3.
- ATP + deoxycytidine -> ADP + dCMP + H+ in the cytosol. ATP:deoxycitidine 5'-phosphotransferase (EC 2.7.1.74), encoded by DCK.
- dCMP + H2O -> deoxycytidine + Pi in the cytosol. 2'-deoxycytidine 5'-monophosphate phosphohydrolase (EC 3.1.3.5), encoded by NT5M.
- deoxycytidine + H2O -> deoxyuridine + NH3 in the cytosol. deoxycytidine aminohydrolase (EC 3.5.4.14), encoded by AICDA.
- deoxycytidine + H2O -> deoxyuridine + NH3 in the cytosol. deoxycytidine aminohydrolase (EC 3.5.4.14), encoded by CDA.
- dCMP + H2O -> deoxycytidine + Pi in the cytosol. 2'-deoxycytidine 5'-monophosphate phosphohydrolase (EC 3.1.3.5), encoded by NT5C2.
- dCMP + H2O -> deoxycytidine + Pi in the cytosol. 2'-deoxycytidine 5'-monophosphate phosphohydrolase (EC 3.1.3.5), encoded by NT5C1A.
- dCMP + H2O -> deoxycytidine + Pi in the cytosol. 2'-deoxycytidine 5'-monophosphate phosphohydrolase (EC 3.1.3.5), encoded by NT5C3A.
- dCMP + H2O -> deoxycytidine + Pi in the cytosol. 2'-deoxycytidine 5'-monophosphate phosphohydrolase (EC 3.1.3.5), encoded by NT5C.
- dCMP + H2O -> deoxycytidine + Pi in the cytosol. 2'-deoxycytidine 5'-monophosphate phosphohydrolase (EC 3.1.3.5), encoded by NT5E.
- dCMP + H2O -> deoxycytidine + Pi in the cytosol. 2'-deoxycytidine 5'-monophosphate phosphohydrolase (EC 3.1.3.5), encoded by NT5C3B.
- dCMP + H2O -> deoxycytidine + Pi in the cytosol. 2'-deoxycytidine 5'-monophosphate phosphohydrolase (EC 3.1.3.5), encoded by RBAK.
- dCMP + H2O -> deoxycytidine + Pi in the cytosol. 2'-deoxycytidine 5'-monophosphate phosphohydrolase (EC 3.1.3.5), encoded by NT5C1B.
- ATP + dCMP -> ADP + dCDP in the cytosol. ATP:dCMP phosphotransferase (reversible) (EC 2.7.4.14), encoded by CMPK1.
- dCDP + H2O -> dCMP + H+ + Pi in the cytosol. dCDP nucleotidohydrolase (EC 3.6.1.12), encoded by DCTPP1.
- dCMP + dGTP -> dCDP + dGDP in the cytosol. (reversible) (EC 2.7.4.14), encoded by CMPK1.
- ATP + dCDP -> ADP + dCTP in the cytosol. ATP:dCDP phosphotransferase (reversible) (EC 2.7.4.6), encoded by NME3.
- ADP + dCTP -> ATP + dCDP in the cytosol. ATP:dCDP phosphotransferase (EC 2.7.4.6), encoded by NME4.
- ATP + dCDP -> ADP + dCTP in the cytosol. ATP:dCDP phosphotransferase (reversible) (EC 2.7.4.6), encoded by NME4.
- ADP + dCTP -> ATP + dCDP in the cytosol. ATP:dCDP phosphotransferase (EC 2.7.4.6), encoded by NME7.
- ATP + dCDP -> ADP + dCTP in the cytosol. ATP:dCDP phosphotransferase (reversible) (EC 2.7.4.6), encoded by NME7.
- ADP + dCTP -> ATP + dCDP in the cytosol. ATP:dCDP phosphotransferase (EC 2.7.4.6), encoded by NME6.
- ATP + dCDP -> ADP + dCTP in the cytosol. ATP:dCDP phosphotransferase (reversible) (EC 2.7.4.6), encoded by NME6.
- ADP + dCTP -> ATP + dCDP in the cytosol. ATP:dCDP phosphotransferase (EC 2.7.4.6), encoded by NME1.
- ATP + dCDP -> ADP + dCTP in the cytosol. ATP:dCDP phosphotransferase (reversible) (EC 2.7.4.6), encoded by NME1.
- ADP + dCTP -> ATP + dCDP in the cytosol. ATP:dCDP phosphotransferase (EC 2.7.4.6), encoded by NME2.
- ATP + dCDP -> ADP + dCTP in the cytosol. ATP:dCDP phosphotransferase (reversible) (EC 2.7.4.6), encoded by NME2.
- dCTP + H2O -> dUTP + NH3 in the cytosol. dCTP aminohydrolase (EC 3.5.4.13), no gene assigned.
- ADP + dUTP -> ATP + dUDP in the cytosol. ATP:dUDP phosphotransferase (EC 2.7.4.6), encoded by NME3.
- ADP + dUDP -> ATP + dUMP in the cytosol. ATP:dUMP phosphotransferase (EC 2.7.4.9), encoded by DTYMK.
- ATP + dUDP -> ADP + dUTP in the cytosol. ATP:dUDP phosphotransferase (reversible) (EC 2.7.4.6), encoded by NME3.
- ADP + dUTP -> ATP + dUDP in the cytosol. ATP:dUDP phosphotransferase (EC 2.7.4.6), encoded by NME4.
- ATP + dUDP -> ADP + dUTP in the cytosol. ATP:dUDP phosphotransferase (reversible) (EC 2.7.4.6), encoded by NME4.
- ADP + dUTP -> ATP + dUDP in the cytosol. ATP:dUDP phosphotransferase (EC 2.7.4.6), encoded by NME7.
- ATP + dUDP -> ADP + dUTP in the cytosol. ATP:dUDP phosphotransferase (reversible) (EC 2.7.4.6), encoded by NME7.
- ADP + dUTP -> ATP + dUDP in the cytosol. ATP:dUDP phosphotransferase (EC 2.7.4.6), encoded by NME6.
- ATP + dUDP -> ADP + dUTP in the cytosol. ATP:dUDP phosphotransferase (reversible) (EC 2.7.4.6), encoded by NME6.
- ADP + dUTP -> ATP + dUDP in the cytosol. ATP:dUDP phosphotransferase (EC 2.7.4.6), encoded by NME1.
- ATP + dUDP -> ADP + dUTP in the cytosol. ATP:dUDP phosphotransferase (reversible) (EC 2.7.4.6), encoded by NME1.
- ADP + dUTP -> ATP + dUDP in the cytosol. ATP:dUDP phosphotransferase (EC 2.7.4.6), encoded by NME2.
- ATP + dUDP -> ADP + dUTP in the cytosol. ATP:dUDP phosphotransferase (reversible) (EC 2.7.4.6), encoded by NME2.
- cytidine + dUTP -> CMP + dUDP + H+ in the cytosol. MAR04676_EXP_1 (EC 2.7.1.48), encoded by UCK1.
- cytidine + dUTP -> CMP + dUDP + H+ in the cytosol. MAR04676_EXP_2 (EC 2.7.1.48), encoded by UCK2.
- cytidine + dUTP -> CMP + dUDP + H+ in the cytosol. MAR04676_EXP_3 (EC 2.7.1.48), encoded by UCKL1.
- dUTP + uridine -> dUDP + H+ + UMP in the cytosol. MAR05352_EXP_1 (EC 2.7.1.48), encoded by UCK1.
- H2O + UMP -> Pi + uridine in the cytosol. uridine 5'-monophosphate phosphohydrolase (EC 3.1.3.5), encoded by NT5C2.
- ITP + uridine -> H+ + IDP + UMP in the cytosol. MAR03969_EXP_1 (EC 2.7.1.48), encoded by UCK1.
- ATP + IDP -> ADP + ITP in the cytosol. ATP:IDP phosphotransferase (reversible) (EC 2.7.4.6), encoded by NME3.
- ITP + uridine -> H+ + IDP + UMP in the cytosol. MAR03969_EXP_2 (EC 2.7.1.48), encoded by UCK2.
- ATP + IDP -> ADP + ITP in the cytosol. ATP:IDP phosphotransferase (reversible) (EC 2.7.4.6), encoded by NME4.
- ADP + ITP -> ATP + IDP in the cytosol. ATP:IDP phosphotransferase (EC 2.7.4.6), encoded by NME3.
- ATP + IDP -> ADP + ITP in the cytosol. ATP:IDP phosphotransferase (reversible) (EC 2.7.4.6), encoded by NME7.
- ADP + ITP -> ATP + IDP in the cytosol. ATP:IDP phosphotransferase (EC 2.7.4.6), encoded by NME4.
- ATP + IDP -> ADP + ITP in the cytosol. ATP:IDP phosphotransferase (reversible) (EC 2.7.4.6), encoded by NME6.
- ADP + ITP -> ATP + IDP in the cytosol. ATP:IDP phosphotransferase (EC 2.7.4.6), encoded by NME7.
- ATP + IDP -> ADP + ITP in the cytosol. ATP:IDP phosphotransferase (reversible) (EC 2.7.4.6), encoded by NME1.
- ADP + ITP -> ATP + IDP in the cytosol. ATP:IDP phosphotransferase (EC 2.7.4.6), encoded by NME6.
- ATP + IDP -> ADP + ITP in the cytosol. ATP:IDP phosphotransferase (reversible) (EC 2.7.4.6), encoded by NME2.
- ADP + ITP -> ATP + IDP in the cytosol. ATP:IDP phosphotransferase (EC 2.7.4.6), encoded by NME1.
- H+ + IDP + tagatose-1,6-bisphosphate -> D-tagatose-6-phosphate + ITP in the cytosol. ITP:D-tagatose 6-phosphate 1-phosphotransferase (reversible) (EC 2.7.1.11), encoded by PFKP.
- CTP + D-tagatose-6-phosphate -> CDP + H+ + tagatose-1,6-bisphosphate in the cytosol. CTP:D-tagatose 6-phosphate 1-phosphotransferase (reversible) (EC 2.7.1.11), encoded by PFKP.
- CDP + thioredoxin -> dCDP + H2O + oxidized thioredoxin in the cytosol. 2'-deoxycytidine diphosphate:oxidized-thioredoxin 2'-oxidoreductase (EC 1.17.4.1), encoded by RRM2B and TXN2 and RRM1 and RRM2.
- dCDP + UDP -> dCTP + UMP in the cytosol. MAR07871 (EC 2.7.4.14), encoded by CMPK1.
- dCTP + UMP -> dCDP + UDP in the cytosol. (reversible) (EC 2.7.4.14), encoded by CMPK1.
- dCDP + dGDP -> dCMP + dGTP in the cytosol. MAR08450 (EC 2.7.4.14), encoded by CMPK1.
- dCMP + dCTP -> 2 dCDP in the cytosol. (reversible) (EC 2.7.4.14), encoded by CMPK1.
- 2 dCDP -> dCMP + dCTP in the cytosol. MAR08452 (EC 2.7.4.14), encoded by CMPK1.
- dATP + dCMP -> dADP + dCDP in the cytosol. (reversible) (EC 2.7.4.14), encoded by CMPK1.
- dADP + UDP -> dATP + UMP in the cytosol. MAR07869 (EC 2.7.4.14), encoded by CMPK1.
- dATP + mannose -> dADP + H+ + mannose-6-phosphate in the cytosol. dATP:D-mannose 6-phosphotransferase (EC 2.7.1.1), encoded by HKDC1.
- dADP + dCDP -> dATP + dCMP in the cytosol. MAR08454 (EC 2.7.4.14), encoded by CMPK1.
- dATP + mannose -> dADP + H+ + mannose-6-phosphate in the cytosol. dATP:D-mannose 6-phosphotransferase (EC 2.7.1.1), encoded by HK1.
- CDP + dADP -> CMP + dATP in the cytosol. MAR08469 (EC 2.7.4.14), encoded by CMPK1.
- dATP + mannose -> dADP + H+ + mannose-6-phosphate in the cytosol. dATP:D-mannose 6-phosphotransferase (EC 2.7.1.1), encoded by HK2.
- mannose-6-phosphate -> fructose-6-phosphate in the cytosol. D-mannose-6-phosphate aldose-ketose-isomerase (reversible) (EC 5.3.1.8), encoded by MPI.
- ATP + fructose-6-phosphate -> ADP + fructose-2,6-bisphosphate + H+ in the cytosol. MAR04297_EXP_1 (EC 2.7.1.105), encoded by PFKFB4.
- fructose-2,6-bisphosphate + H2O -> fructose-6-phosphate + Pi in the cytosol. beta-D-fructose-2,6-bisphosphate 2-phosphohydrolase (EC 3.1.3.46, 3.1.3.11), encoded by TIGAR.
- ATP + fructose-6-phosphate -> ADP + fructose-2,6-bisphosphate + H+ in the cytosol. MAR04297_EXP_2 (EC 2.7.1.105), encoded by PFKFB2.
- fructose-2,6-bisphosphate + H2O -> fructose-6-phosphate + Pi in the cytosol. beta-D-fructose-2,6-bisphosphate 2-phosphohydrolase (EC 3.1.3.46, 3.1.3.11), encoded by PFKFB4.
- ATP + fructose-6-phosphate -> ADP + fructose-2,6-bisphosphate + H+ in the cytosol. MAR04297_EXP_3 (EC 2.7.1.105), encoded by PFKFB1.
- fructose-2,6-bisphosphate + H2O -> fructose-6-phosphate + Pi in the cytosol. beta-D-fructose-2,6-bisphosphate 2-phosphohydrolase (EC 3.1.3.46, 3.1.3.11), encoded by PFKFB2.
- ATP + fructose-6-phosphate -> ADP + fructose-2,6-bisphosphate + H+ in the cytosol. MAR04297_EXP_4 (EC 2.7.1.105), encoded by PFKFB3.
- fructose-2,6-bisphosphate + H2O -> fructose-6-phosphate + Pi in the cytosol. beta-D-fructose-2,6-bisphosphate 2-phosphohydrolase (EC 3.1.3.46, 3.1.3.11), encoded by PFKFB1.
- fructose-6-phosphate + glutamine -> glucosamine-6-phosphate + glutamate in the cytosol. L-glutamine:D-fructose-6-phosphate isomerase (deaminating) (EC 2.6.1.16), encoded by GFPT2.
- glucosamine-6-phosphate + H2O -> fructose-6-phosphate + H+ + NH3 in the cytosol. D-glucosamine-6-phosphate aminohydrolase (ketol isomerizing) (EC 3.5.99.6), encoded by GNPDA1.
- fructose-6-phosphate + glutamine -> glucosamine-6-phosphate + glutamate in the cytosol. L-glutamine:D-fructose-6-phosphate isomerase (deaminating) (EC 2.6.1.16), encoded by GFPT1.
- glucosamine-6-phosphate + H2O -> fructose-6-phosphate + H+ + NH3 in the cytosol. D-glucosamine-6-phosphate aminohydrolase (ketol isomerizing) (EC 3.5.99.6), encoded by GNPDA2.
- fructose-6-phosphate + UTP -> fructose-1,6-bisphosphate + H+ + UDP in the cytosol. UTP:D-fructose-6-phosphate 1-phosphotransferase (EC 2.7.1.11), encoded by PFKP.
- fructose-1,6-bisphosphate -> DHAP + D-glyceraldehyde 3-phosphate in the cytosol. D-fructose-1,6-bisphosphate D-glyceraldehyde-3-phosphate-lyase (glycerone-phosphate-forming) (reversible) (EC 4.1.2.13), encoded by ALDOC.
- DHAP + H+ + NADH -> NAD+ + sn-glycerol-3-phosphate in the cytosol. sn-Glycerol-3-phosphate:NAD+ 2-oxidoreductase (EC 1.1.1.8), encoded by GPD1L.
- (6Z,9Z,12Z,15Z)-octadecatetraenoyl-CoA + sn-glycerol-3-phosphate -> 1-acylglycerol-3P-6,9,12,15-octa + CoA in the cytosol. MAR00523_EXP_4 (EC 2.3.1.15), encoded by GPAT2.
- (8Z,11Z,14Z,17Z)-eicosatetraenoyl-CoA + sn-glycerol-3-phosphate -> 1-acylglycerol-3P-8,11,14,17-eico + CoA in the cytosol. MAR00524_EXP_1 (EC 2.3.1.15), encoded by GPAM.
- (8Z,11Z,14Z,17Z)-eicosatetraenoyl-CoA + sn-glycerol-3-phosphate -> 1-acylglycerol-3P-8,11,14,17-eico + CoA in the cytosol. MAR00524_EXP_2 (EC 2.3.1.15), encoded by GPAT3.
- (8Z,11Z,14Z,17Z)-eicosatetraenoyl-CoA + sn-glycerol-3-phosphate -> 1-acylglycerol-3P-8,11,14,17-eico + CoA in the cytosol. MAR00524_EXP_3 (EC 2.3.1.15), encoded by GPAT4.
- (8Z,11Z,14Z,17Z)-eicosatetraenoyl-CoA + sn-glycerol-3-phosphate -> 1-acylglycerol-3P-8,11,14,17-eico + CoA in the cytosol. MAR00524_EXP_4 (EC 2.3.1.15), encoded by GPAT2.
- (5Z,8Z,11Z,14Z,17Z)-eicosapentaenoyl-CoA + sn-glycerol-3-phosphate -> 1-acylglycerol-3P-5,8,11,14,17-eico + CoA in the cytosol. MAR00525_EXP_1 (EC 2.3.1.15), encoded by GPAM.
- (5Z,8Z,11Z,14Z,17Z)-eicosapentaenoyl-CoA + sn-glycerol-3-phosphate -> 1-acylglycerol-3P-5,8,11,14,17-eico + CoA in the cytosol. MAR00525_EXP_2 (EC 2.3.1.15), encoded by GPAT3.
- (5Z,8Z,11Z,14Z,17Z)-eicosapentaenoyl-CoA + sn-glycerol-3-phosphate -> 1-acylglycerol-3P-5,8,11,14,17-eico + CoA in the cytosol. MAR00525_EXP_3 (EC 2.3.1.15), encoded by GPAT4.
- (5Z,8Z,11Z,14Z,17Z)-eicosapentaenoyl-CoA + sn-glycerol-3-phosphate -> 1-acylglycerol-3P-5,8,11,14,17-eico + CoA in the cytosol. MAR00525_EXP_4 (EC 2.3.1.15), encoded by GPAT2.
- (7Z,10Z,13Z,16Z,19Z)-docosapentaenoyl-CoA + sn-glycerol-3-phosphate -> 1-acylglycerol-3P-7,10,13,16,19-docosa + CoA in the cytosol. MAR00526_EXP_1 (EC 2.3.1.15), encoded by GPAM.
- (7Z,10Z,13Z,16Z,19Z)-docosapentaenoyl-CoA + sn-glycerol-3-phosphate -> 1-acylglycerol-3P-7,10,13,16,19-docosa + CoA in the cytosol. MAR00526_EXP_2 (EC 2.3.1.15), encoded by GPAT3.
- (7Z,10Z,13Z,16Z,19Z)-docosapentaenoyl-CoA + sn-glycerol-3-phosphate -> 1-acylglycerol-3P-7,10,13,16,19-docosa + CoA in the cytosol. MAR00526_EXP_3 (EC 2.3.1.15), encoded by GPAT4.
- (7Z,10Z,13Z,16Z,19Z)-docosapentaenoyl-CoA + sn-glycerol-3-phosphate -> 1-acylglycerol-3P-7,10,13,16,19-docosa + CoA in the cytosol. MAR00526_EXP_4 (EC 2.3.1.15), encoded by GPAT2.
- (9Z,12Z,15Z,18Z,21Z)-tetracosapentaenoyl-CoA + sn-glycerol-3-phosphate -> 1-acylglycerol-3P-9,12,15,18,21-tetra + CoA in the cytosol. MAR00527_EXP_1 (EC 2.3.1.15), encoded by GPAM.
- (9Z,12Z,15Z,18Z,21Z)-tetracosapentaenoyl-CoA + sn-glycerol-3-phosphate -> 1-acylglycerol-3P-9,12,15,18,21-tetra + CoA in the cytosol. MAR00527_EXP_2 (EC 2.3.1.15), encoded by GPAT3.
- (9Z,12Z,15Z,18Z,21Z)-tetracosapentaenoyl-CoA + sn-glycerol-3-phosphate -> 1-acylglycerol-3P-9,12,15,18,21-tetra + CoA in the cytosol. MAR00527_EXP_3 (EC 2.3.1.15), encoded by GPAT4.
- (9Z,12Z,15Z,18Z,21Z)-tetracosapentaenoyl-CoA + sn-glycerol-3-phosphate -> 1-acylglycerol-3P-9,12,15,18,21-tetra + CoA in the cytosol. MAR00527_EXP_4 (EC 2.3.1.15), encoded by GPAT2.
- (6Z,9Z,12Z,15Z,18Z,21Z)-tetracosahexaenoyl-CoA + sn-glycerol-3-phosphate -> 1-acylglycerol-3P-6,9,12,15,18,21-tetra + CoA in the cytosol. MAR00528_EXP_1 (EC 2.3.1.15), encoded by GPAM.
- (6Z,9Z,12Z,15Z,18Z,21Z)-tetracosahexaenoyl-CoA + sn-glycerol-3-phosphate -> 1-acylglycerol-3P-6,9,12,15,18,21-tetra + CoA in the cytosol. MAR00528_EXP_2 (EC 2.3.1.15), encoded by GPAT3.
- (6Z,9Z,12Z,15Z,18Z,21Z)-tetracosahexaenoyl-CoA + sn-glycerol-3-phosphate -> 1-acylglycerol-3P-6,9,12,15,18,21-tetra + CoA in the cytosol. MAR00528_EXP_3 (EC 2.3.1.15), encoded by GPAT4.
- (6Z,9Z,12Z,15Z,18Z,21Z)-tetracosahexaenoyl-CoA + sn-glycerol-3-phosphate -> 1-acylglycerol-3P-6,9,12,15,18,21-tetra + CoA in the cytosol. MAR00528_EXP_4 (EC 2.3.1.15), encoded by GPAT2.
- (4Z,7Z,10Z,13Z,16Z,19Z)-docosahexaenoyl-CoA + sn-glycerol-3-phosphate -> 1-acylglycerol-3P-4,7,10,13,16,19-doco + CoA in the cytosol. MAR00529_EXP_1 (EC 2.3.1.15), encoded by GPAM.
- (4Z,7Z,10Z,13Z,16Z,19Z)-docosahexaenoyl-CoA + sn-glycerol-3-phosphate -> 1-acylglycerol-3P-4,7,10,13,16,19-doco + CoA in the cytosol. MAR00529_EXP_2 (EC 2.3.1.15), encoded by GPAT3.
- (4Z,7Z,10Z,13Z,16Z,19Z)-docosahexaenoyl-CoA + sn-glycerol-3-phosphate -> 1-acylglycerol-3P-4,7,10,13,16,19-doco + CoA in the cytosol. MAR00529_EXP_3 (EC 2.3.1.15), encoded by GPAT4.
- (4Z,7Z,10Z,13Z,16Z,19Z)-docosahexaenoyl-CoA + sn-glycerol-3-phosphate -> 1-acylglycerol-3P-4,7,10,13,16,19-doco + CoA in the cytosol. MAR00529_EXP_4 (EC 2.3.1.15), encoded by GPAT2.
- (11Z,14Z,17Z)-eicosatrienoyl-CoA + sn-glycerol-3-phosphate -> 1-acylglycerol-3P-11,14,17-eico + CoA in the cytosol. MAR00530_EXP_1 (EC 2.3.1.15), encoded by GPAM.
- (11Z,14Z,17Z)-eicosatrienoyl-CoA + sn-glycerol-3-phosphate -> 1-acylglycerol-3P-11,14,17-eico + CoA in the cytosol. MAR00530_EXP_2 (EC 2.3.1.15), encoded by GPAT3.
- (11Z,14Z,17Z)-eicosatrienoyl-CoA + sn-glycerol-3-phosphate -> 1-acylglycerol-3P-11,14,17-eico + CoA in the cytosol. MAR00530_EXP_3 (EC 2.3.1.15), encoded by GPAT4.
- (11Z,14Z,17Z)-eicosatrienoyl-CoA + sn-glycerol-3-phosphate -> 1-acylglycerol-3P-11,14,17-eico + CoA in the cytosol. MAR00530_EXP_4 (EC 2.3.1.15), encoded by GPAT2.
- 13,16,19-docosatrienoyl-CoA + sn-glycerol-3-phosphate -> 1-acylglycerol-3P-13,16,19-doco + CoA in the cytosol. MAR00531_EXP_1 (EC 2.3.1.15), encoded by GPAM.
- 13,16,19-docosatrienoyl-CoA + sn-glycerol-3-phosphate -> 1-acylglycerol-3P-13,16,19-doco + CoA in the cytosol. MAR00531_EXP_2 (EC 2.3.1.15), encoded by GPAT3.
- 13,16,19-docosatrienoyl-CoA + sn-glycerol-3-phosphate -> 1-acylglycerol-3P-13,16,19-doco + CoA in the cytosol. MAR00531_EXP_3 (EC 2.3.1.15), encoded by GPAT4.
- 13,16,19-docosatrienoyl-CoA + sn-glycerol-3-phosphate -> 1-acylglycerol-3P-13,16,19-doco + CoA in the cytosol. MAR00531_EXP_4 (EC 2.3.1.15), encoded by GPAT2.
- 10,13,16,19-docosatetraenoyl-CoA + sn-glycerol-3-phosphate -> 1-acylglycerol-3P-10,13,16,19-doco + CoA in the cytosol. MAR00532_EXP_1 (EC 2.3.1.15), encoded by GPAM.
- 10,13,16,19-docosatetraenoyl-CoA + sn-glycerol-3-phosphate -> 1-acylglycerol-3P-10,13,16,19-doco + CoA in the cytosol. MAR00532_EXP_2 (EC 2.3.1.15), encoded by GPAT3.
- 10,13,16,19-docosatetraenoyl-CoA + sn-glycerol-3-phosphate -> 1-acylglycerol-3P-10,13,16,19-doco + CoA in the cytosol. MAR00532_EXP_3 (EC 2.3.1.15), encoded by GPAT4.
- 10,13,16,19-docosatetraenoyl-CoA + sn-glycerol-3-phosphate -> 1-acylglycerol-3P-10,13,16,19-doco + CoA in the cytosol. MAR00532_EXP_4 (EC 2.3.1.15), encoded by GPAT2.
- 12,15,18,21-tetracosatetraenoyl-CoA + sn-glycerol-3-phosphate -> 1-acylglycerol-3P-12,15,18,21-tetra + CoA in the cytosol. MAR00533_EXP_1 (EC 2.3.1.15), encoded by GPAM.
- 12,15,18,21-tetracosatetraenoyl-CoA + sn-glycerol-3-phosphate -> 1-acylglycerol-3P-12,15,18,21-tetra + CoA in the cytosol. MAR00533_EXP_2 (EC 2.3.1.15), encoded by GPAT3.
- 12,15,18,21-tetracosatetraenoyl-CoA + sn-glycerol-3-phosphate -> 1-acylglycerol-3P-12,15,18,21-tetra + CoA in the cytosol. MAR00533_EXP_3 (EC 2.3.1.15), encoded by GPAT4.
- 12,15,18,21-tetracosatetraenoyl-CoA + sn-glycerol-3-phosphate -> 1-acylglycerol-3P-12,15,18,21-tetra + CoA in the cytosol. MAR00533_EXP_4 (EC 2.3.1.15), encoded by GPAT2.
- linoleoyl-CoA + sn-glycerol-3-phosphate -> 1-acylglycerol-3P-lin + CoA in the cytosol. MAR00534_EXP_1 (EC 2.3.1.15), encoded by GPAM.
- linoleoyl-CoA + sn-glycerol-3-phosphate -> 1-acylglycerol-3P-lin + CoA in the cytosol. MAR00534_EXP_2 (EC 2.3.1.15), encoded by GPAT3.
- linoleoyl-CoA + sn-glycerol-3-phosphate -> 1-acylglycerol-3P-lin + CoA in the cytosol. MAR00534_EXP_3 (EC 2.3.1.15), encoded by GPAT4.
- linoleoyl-CoA + sn-glycerol-3-phosphate -> 1-acylglycerol-3P-lin + CoA in the cytosol. MAR00534_EXP_4 (EC 2.3.1.15), encoded by GPAT2.
- gamma-linolenoyl-CoA + sn-glycerol-3-phosphate -> 1-acylglycerol-3P-gamma-lin + CoA in the cytosol. MAR00535_EXP_1 (EC 2.3.1.15), encoded by GPAM.
- gamma-linolenoyl-CoA + sn-glycerol-3-phosphate -> 1-acylglycerol-3P-gamma-lin + CoA in the cytosol. MAR00535_EXP_2 (EC 2.3.1.15), encoded by GPAT3.
- gamma-linolenoyl-CoA + sn-glycerol-3-phosphate -> 1-acylglycerol-3P-gamma-lin + CoA in the cytosol. MAR00535_EXP_3 (EC 2.3.1.15), encoded by GPAT4.